Cardiolipin Biosynthesis CL(a-13:0/a-13:0/a-15:0/a-13:0)[rac] (SMP0356195)

Organism: Homo sapiens
Category: Metabolite Pathway / Metabolic

Reactions among these elements:
1. Dihydroxyacetone phosphate + NADH => Glycerol 3-phosphate + NAD; catalysed by Glycerol-3-phosphate dehydrogenase [NAD(+)], cytoplasmic (GPD1)
2. Anteisotridecanoyl-CoA + Glycerol 3-phosphate => Coenzyme A + LysoPA(a-13:0/0:0); catalysed by Glycerol-3-phosphate acyltransferase (GPAM)
3. LysoPA(a-13:0/0:0) + Anteisotridecanoyl-CoA => PA(a-13:0/a-13:0) + Coenzyme A; catalysed by 1-Acyl-sn-glycerol-3-phosphate acyltransferase epsilon (AGPAT5)
4. Cytidine triphosphate + PA(a-13:0/a-13:0) => Pyrophosphate + CDP-DG(a-13:0/a-13:0); catalysed by Phosphatidate cytidylyltransferase 2 (CDS2)
5. CDP-DG(a-13:0/a-13:0) + Glycerol 3-phosphate => PGP(a-13:0/a-13:0) + Cytidine monophosphate; catalysed by CDP-diacylglycerol--glycerol-3-phosphate 3-phosphatidyltransferase, mitochondrial (PGS1)

Proteins:
Glycerol-3-phosphate dehydrogenase [NAD(+)], cytoplasmic (GPD1, P21695); 1-Acyl-sn-glycerol-3-phosphate acyltransferase epsilon (AGPAT5, Q9NUQ2); Phosphatidate cytidylyltransferase 2 (CDS2, O95674); CDP-diacylglycerol--glycerol-3-phosphate 3-phosphatidyltransferase, mitochondrial (PGS1, Q32NB8); Phosphatidylglycerophosphatase and protein-tyrosine phosphatase 1 (PTPMT1, Q8WUK0); Cardiolipin synthase (CRLS1, Q9UJA2); Glycerol-3-phosphate acyltransferase

Genes in the diagram:
GPAM

Metabolites:
Anteisotridecanoyl-CoA; CDP-DG(a-13:0/a-13:0); CDP-DG(a-15:0/a-13:0); Coenzyme A; Cytidine monophosphate; Cytidine triphosphate; Dihydroxyacetone phosphate; Glycerol 3-phosphate; Hydrogen Ion; LysoPA(a-13:0/0:0); NAD; NADH; PA(a-13:0/a-13:0); PG(16:0/16:0); PGP(a-13:0/a-13:0); Phosphate; Pyrophosphate; Water

Description:
Cardiolipin (CL) is an important component of the inner mitochondrial membrane where it constitutes about 20% of the total lipid composition. It is essential for the optimal function of numerous enzymes that are involved in mitochondrial energy metabolism (Wikipedia). Cardiolipin biosynthesis occurs mainly in the mitochondria, but there also exists an alternative synthesis route for CDP-diacylglycerol that takes place in the endoplasmic reticulum. This second route may supplement this pathway. All membrane-localized enzymes are coloured dark green in the image. First, dihydroxyacetone phosphate (or glycerone phosphate) from glycolysis is used by the cytosolic enzyme glycerol-3-phosphate dehydrogenase [NAD(+)] to synthesize sn-glycerol 3-phosphate. Second, the mitochondrial outer membrane enzyme glycerol-3-phosphate acyltransferase esterifies an acyl-group to the sn-1 position of sn-glycerol 3-phosphate to form 1-acyl-sn-glycerol 3-phosphate (lysophosphatidic acid or LPA). Third, the enzyme 1-acyl-sn-glycerol-3-phosphate acyltransferase converts LPA into phosphatidic acid (PA or 1,2-diacyl-sn-glycerol 3-phosphate) by esterifying an acyl-group to the sn-2 position of the glycerol backbone. PA is then transferred to the inner mitochondrial membrane to continue cardiolipin synthesis. Fourth, magnesium-dependent phosphatidate cytidylyltransferase catalyzes the conversion of PA into CDP-diacylglycerol. Fifth, CDP-diacylglycerol--glycerol-3-phosphate 3-phosphatidyltransferase synthesizes phosphatidylglycerophosphate (PGP). Sixth, phosphatidylglycerophosphatase and protein-tyrosine phosphatase dephosphorylates PGP to form phosphatidylglycerol (PG). Last, cardiolipin synthase catalyzes the synthesis of cardiolipin by transferring a phosphatidyl group from a second CDP-diacylglycerol to PG. It requires a divalent metal cation cofactor.

References:
PMID 16678169, PMID 21173190, PMID 22409430, PMID 16460752, PMID 24549054, PMID 7772607, PMID 14702039, PMID 17974005